One subsystem of Path2Models BMID000000142669, a genome-scale metabolic model of Chamaesiphon minutus PCC 6605: 24 reactions and 15 genes.
The model assigns no subsystems; reactions are grouped by the KEGG pathway of their KEGG reaction, so a group may be only a fragment of its pathway. Arrows are two-way because the pipeline did not curate directions.

- H(+) + NADH(2-) + folate <-> dihydrofolate(2-) + NAD(+) in the intracellular. dihydrofolate:NAD+ oxidoreductase (EC 1.5.1.3), encoded by Cha6605_3318. KEGG R02235.
- H(+) + NADH(2-) + dihydrofolate(2-) <-> (6S)-5,6,7,8-tetrahydrofolate + NAD(+) in the intracellular. 5,6,7,8-tetrahydrofolate:NAD+ oxidoreductase (EC 1.5.1.3), encoded by Cha6605_3318. KEGG R00936.
- 2 H(+) + 2 NADH(2-) + folate <-> (6S)-5,6,7,8-tetrahydrofolate + 2 NAD(+) in the intracellular. 5,6,7,8-tetrahydrofolate:NAD+ oxidoreductase (EC 1.5.1.3), encoded by Cha6605_3318. KEGG R00937.
- H(+) + dihydrofolate(2-) + NADPH <-> NADP(+) + (6S)-5,6,7,8-tetrahydrofolate in the intracellular. 5,6,7,8-tetrahydrofolate:NADP+ oxidoreductase (EC 1.5.1.3), encoded by Cha6605_3318. KEGG R00939.
- H(+) + NADPH + folate <-> dihydrofolate(2-) + NADP(+) in the intracellular. dihydrofolate:NADP+ oxidoreductase (EC 1.5.1.3), encoded by Cha6605_3318. KEGG R02236.
- H(+) + dihydrofolate(2-) + ADP + phosphate <-> ATP + L-glutamate + 7,8-dihydropteroate in the intracellular. 7,8-dihydropteroate:L-glutamate ligase (ADP-forming) (EC 6.3.2.12, 6.3.2.17), encoded by Cha6605_4883. KEGG R02237.
- 2-Amino-4-hydroxy-6-hydroxymethyl-7,8-dihydropteridine diphosphate + 4-aminobenzoate <-> diphosphate(3-) + 7,8-dihydropteroate in the intracellular. 2-amino-4-hydroxy-6-hydroxymethyl-7,8-dihydropteridine-diphosphate:4-aminobenzoate 2-amino-4-hydroxydihydropteridine-6-methenyltransferase (EC 2.5.1.15), encoded by Cha6605_5832. KEGG R03067.
- H2O + 7,8-dihydropteroate <-> 4-aminobenzoate + 2-amino-6-(hydroxymethyl)-7,8-dihydropteridin-4-ol in the intracellular. 2-amino-4-hydroxy-6-hydroxymethyl-7,8-dihydropteridine:4-aminobenzoate 2-amino-4-hydroxydihydropteridine-6-methenyltransferase (EC 2.5.1.15), encoded by Cha6605_5832. KEGG R03066.
- H(+) + 2-Amino-4-hydroxy-6-hydroxymethyl-7,8-dihydropteridine diphosphate + AMP <-> ATP + 2-amino-6-(hydroxymethyl)-7,8-dihydropteridin-4-ol in the intracellular. ATP:2-amino-4-hydroxy-6-hydroxymethyl-7,8-dihydropteridine 6'-pyrophosphotransferase (EC 2.7.6.3), encoded by Cha6605_2419. KEGG R03503.
- 7,8-dihydroneopterin <-> glycolaldehyde + 2-amino-6-(hydroxymethyl)-7,8-dihydropteridin-4-ol in the intracellular. 2-amino-4-hydroxy-6-(D-erythro-1,2,3-trihydroxypropyl)-7,8-dihydropteridine glycolaldehyde-lyase (EC 4.1.2.25), encoded by Cha6605_4466. KEGG R03504.
- H(+) + pyruvate + 4-aminobenzoate <-> 4-amino-4-deoxychorismate(1-) in the intracellular. 4-amino-4-deoxychorismate pyruvate-lyase (EC 4.1.3.38), encoded by Cha6605_5343. KEGG R05553.
- H2O + GTP <-> diphosphate(3-) + cyclic pyranopterin monophosphate hydrate in the intracellular. GTP 8,9-lyase (cyclic pyranopterin monophosphate-forming) (EC 4.1.99.18), encoded by Cha6605_0464 or Cha6605_3694. KEGG R09394.
- cyclic pyranopterin monophosphate hydrate + 2 a sulfur acceptor <-> Molybdopterin in the intracellular. R09395, encoded by Cha6605_3197 or Cha6605_5041. KEGG R09395.
- Tetrahydrofolyl-[Glu](n) + ATP + L-glutamate <-> Tetrahydrofolyl-[Glu](n) + ADP + phosphate in the intracellular. Tetrahydrofolyl-[Glu](n):L-glutamate gamma-ligase (ADP-forming) (EC 6.3.2.17), encoded by Cha6605_4883. KEGG R04241.
- ATP + (6S)-5,6,7,8-tetrahydrofolate + L-glutamate <-> a tetrahydrofolate-glutamate + ADP + phosphate in the intracellular. Tetrahydrofolate:L-glutamate gamma-ligase (ADP-forming) (EC 6.3.2.17), encoded by Cha6605_4883. KEGG R00942.
- 2 H(+) + 2 NADPH + folate <-> 2 NADP(+) + (6S)-5,6,7,8-tetrahydrofolate in the intracellular. 5,6,7,8-tetrahydrofolate:NADP+ oxidoreductase (EC 1.5.1.3), encoded by Cha6605_3318. KEGG R00940.
- 3 H(+) + 7-cyano-7-deazaguanine + 2 NADPH <-> 7-ammoniomethyl-7-deazaguanine + 2 NADP(+) in the intracellular. 7-aminomethyl-7-carbaguanine:NADP+ oxidoreductase (EC 1.7.1.13), encoded by Cha6605_4498. KEGG R07605.
- H(+) + H2O + GTP <-> Formamidopyrimidine nucleoside triphosphate in the intracellular. GTP 8,9-hydrolase (EC 3.5.4.16), encoded by Cha6605_2113 or Cha6605_5414. KEGG R00428.
- H2O + Formamidopyrimidine nucleoside triphosphate <-> 2 H(+) + formate + triaminopyrimidine triphosphate in the intracellular. formamidopyrimidine nucleoside triphosphate amidohydrolase (EC 3.5.4.16), encoded by Cha6605_2113 or Cha6605_5414. KEGG R05046.
- H(+) + triaminopyrimidine triphosphate <-> 2,5-Diamino-6-(5'-triphosphoryl-3',4'-trihydroxy-2'-oxopentyl)- amino-4-oxopyrimidine in the intracellular. 2,5-Diaminopyrimidine nucleoside triphosphate mutase (EC 3.5.4.16), encoded by Cha6605_2113 or Cha6605_5414. KEGG R05048.
- H(+) + H2O + 7,8-dihydroneopterin 3'-triphosphate(4-) <-> 2,5-Diamino-6-(5'-triphosphoryl-3',4'-trihydroxy-2'-oxopentyl)- amino-4-oxopyrimidine in the intracellular. 2-Amino-4-hydroxy-6-(erythro-1,2,3-trihydroxypropyl) dihydropteridine triphosphate hydrolase (EC 3.5.4.16), encoded by Cha6605_2113 or Cha6605_5414. KEGG R04639.
- H(+) + H2O + 7-cyano-7-deazaguanine + ADP + phosphate <-> NH4(+) + ATP + 7-carboxy-7-deazaguanine in the intracellular. 7-carboxy-7-carbaguanine:ammonia ligase (ADP-forming) (EC 6.3.4.20), encoded by Cha6605_0049. KEGG R09978.
- H(+) + triphosphate(4-) + 6-pyruvoyl-5,6,7,8-tetrahydropterin <-> H(+) + 7,8-dihydroneopterin 3'-triphosphate(4-) in the intracellular. 2-amino-4-hydroxy-6-(erythro-1,2,3-trihydroxypropyl) dihydropteridine triphosphate lyase (EC 4.2.3.12), encoded by Cha6605_5428. KEGG R04286.
- H(+) + H2O + 7,8-dihydroneopterin 3'-triphosphate(4-) <-> 2 H(+) + 6-carboxy-5,6,7,8-tetrahydropterin + triphosphate(4-) + acetaldehyde in the intracellular. 7,8-dihydroneopterin 3'-triphosphate acetaldehyde-lyase (6-carboxy-5,6,7,8-tetrahydropterin and triphosphate-forming) (EC 4.1.2.50), encoded by Cha6605_5428. KEGG R09959.

Subsystem: Folate biosynthesis